One subsystem of AGORA2 Helicobacter pylori HLJHP193, a genome-scale metabolic model of Helicobacter pylori HLJHP193, version 2.01: 8 reactions and 11 genes.
Reactions are grouped by the subsystem they have in other AGORA2 strains.

1. Phosphoacetylglucosamine Mutase, EC 5.4.2.3
   N-acetyl-D-glucosamine 6-phosphate(2-) <=> N-Acetyl-D-glucosamine 1-phosphate  (cytoplasm)
   Genes: B429_RS0105805 or WP_017280773.1

2. UDP-N-Acetylglucosamine Diphosphorylase, EC 2.7.7.23
   N-Acetyl-D-glucosamine 1-phosphate + proton + UTP => Diphosphate + UDP-N-acetyl-alpha-D-glucosamine(2-)  (cytoplasm)
   Genes: 1213457.3.665_5_4.peg

3. UDP-N-Acetylglucosamine 4-Epimerase, EC 5.1.3.7
   UDP-N-acetyl-alpha-D-glucosamine(2-) <=> UDP-N-acetyl-D-galactosamine(2-)  (cytoplasm)
   Genes: WP_017280710.1 or B429_RS0105350

4. UDP-N-acetylglucosamine acyltransferase, EC 2.3.1.129
   (R)-3-Hydroxytetradecanoyl-[acyl-carrier protein] + UDP-N-acetyl-alpha-D-glucosamine(2-) <=> acyl carrier protein + UDP-3-O-(3-hydroxytetradecanoyl)-N-acetylglucosamine  (cytoplasm)
   Genes: lpxA [WP_000034084.1] or B429_RS0106820

5. UDP-N-acetylglucosamine 1-carboxyvinyltransferase (EC 2.5.1.7)
   Phosphoenolpyruvate + UDP-N-acetyl-alpha-D-glucosamine(2-) <=> hydrogenphosphate + UDP-N-acetyl-3-O-(1-carboxyvinyl)-D-glucosamine  (cytoplasm)
   Genes: WP_017280443.1 or B429_RS0103565

6. CMP Sialic Acid Synthase, EC 2.7.7.43
   N-acetylneuraminate + CTP => CMP-N-acetyl-beta-neuraminate(2-) + Diphosphate  (cytoplasm)
   Genes: B429_RS0101670

7. UDPglucosamine 4-epimerase
   UDP-glucosamine <=> UDP-galactosamine  (cytoplasm)
   Genes: B429_RS0105350 or WP_017280710.1

8. Glutamine-Fructose-6-Phosphate Transaminase, EC 2.6.1.16
   D-Fructose 6-phosphate + L-glutamine => D-Glucosamine 6-phosphate + L-glutamate  (cytoplasm)
   Genes: 1213457.3.1446.peg

Subsystem: Aminosugar metabolism